# Integrated stress response (ISR) signaling pathway - Lachnospiraceae bacterium JLR.KK008
KEGG pathway lbp04156
Organism: Lachnospiraceae bacterium JLR.KK008 (Prokaryotes > Bacteria > Clostridia > unclassified Lachnospiraceae)
The steps and any description are KEGG's general ones. This genome's genes are matched to them by orthology.
Only part of this genome's gene assignments is listed here.
Class: Cellular Processes > Cell growth and death

Genes
dnaK (V1224_14145): molecular chaperone DnaK [K04043]
groL (V1224_06955): chaperonin GroEL [K04077; EC 5.6.1.7]
